One subsystem of Model Exported from COBRA Toolbox (emilpaulitz/PCM), a genome-scale metabolic model of Arabidopsis thaliana: 5 reactions and 10 genes.

- alpha-Ketoglutarate, 2-Oxoglutarate + H+, proton + L-Tyrosine <=> Glutamate + 3-(4-Hydroxyphenyl)pyruvate in the chloroplast. L-tyrosine:2-oxoglutarate aminotransferase (EC 2.6.1.1, 2.6.1.9), encoded by ASP5 [AT4G31990] or ASP3 [AT5G11520] or HISN6B [AT1G71920] or HPA1 [AT5G10330] or AAT [AT2G22250].
- O2, oxygen + 3-(4-Hydroxyphenyl)pyruvate => CO2, carbon dioxide + Homogentisate in the chloroplast. 4-hydroxyphenylpyruvate:oxygen oxidoreductase (hydroxylating,decarboxylating); 1.13.11.27, encoded by PDS1 [AT1G06570].
- all-trans-Nonaprenyl diphosphate + Homogentisate <=> CO2, carbon dioxide + Diphosphate, Pyrophosphate + 3 H+, proton + 2-Methyl-6-solanyl-1,4-benzoquinol in the chloroplast. all-trans-nonaprenyl-diphosphate:homogentisate nonaprenyltransferase (decarboxylating); 2.5.1.117, encoded by HST [AT3G11945].
- 3 H+, proton + 5 [PR0101] Isopentenyl_diphosphate + Geranylgeranyl_diphosphate => 5 Diphosphate, Pyrophosphate + all-trans-Nonaprenyl diphosphate in the chloroplast. geranylgeranyl-diphosphate:isopentenyl-diphosphate transtransferase (adding 5 isopentenyl units; 2.5.1.85, encoded by SPS2 [AT1G17050] or SPS1 [AT1G78510].
- S-Adenosylmethionine + 2-Methyl-6-solanyl-1,4-benzoquinol => Adenosylhomocysteine + H+, proton + Plastoquinol-9 in the chloroplast. S-adenosyl-L-methionine:2-methyl-6-solanyl-1,4-benzoquinol C3-methyltransferase (EC 2.1.1.295), encoded by APG1 [AT3G63410].

Genes: ASP5, ASP3, HISN6B, HPA1, AAT, SPS2, SPS1, APG1, HST, PDS1

Subsystem: Plastoquinone biosynthesis